# Phosphatidylethanolamine Biosynthesis PE(22:5(7Z,10Z,13Z,16Z,19Z)/20:2(11Z,14Z)) (PW168810)

Organism: Rattus norvegicus
Category: Metabolic
Propagated by homology from PW016666

## Summary
Phosphatidylethanolamines (PE) are a class of phospholipids that incorporate a phosphoric acid headgroup into a diacylglycerol backbone. They are the second most abundant phospholipid in eukaryotic cell membranes, and contrary to phosphatidylcholine, it is concentrated with phosphatidylserine in the cell membrane's inner leaflet. In Homo sapiens, there exist two phosphatidylethanolamine biosynthesis pathways. In the visualization, all enzymes that are dark green in colour are membrane-localized. The first pathway synthesizes phosphatidylethanolamine from ethanolamine via the Kennedy pathway. First, the cytosol-localized enzyme choline/ethanolamine kinase catalyzes the conversion of choline into phosphocholine. Second, choline-phosphate cytidylyltransferase, localized to the endoplasmic reticulum membrane, catalyzes the conversion of phosphocholine to CDP-choline. Last, choline/ethanolaminephosphotransferase catalyzes phosphatidylcholine biosynthesis from CDP-choline. It requires either magnesium or manganese ions as cofactors. Phosphatidylethanolamine is also synthesized from phosphatidylserine at the mitochondrial inner membrane by phosphatidylserine decarboxylase. Phosphatidylserine, itself, is synthesized using a base-exchange reaction with phosphatidylcholine. This reaction is catalyzed by phosphatidylserine synthase which is located in the endoplasmic reticulum membrane.

## Proteins
Choline/ethanolamine kinase; Choline-phosphate cytidylyltransferase B; PhosphatidylSerine SYnthase; Choline/EthanolaminePhosphoTransferase

## Genes in the diagram
Etnk2, Pcyt1b, Ptdss1, Pisd, Selenoi

## Metabolites
Adenosine diphosphate; Adenosine triphosphate; Carbon dioxide; CDP-ethanolamine; Choline; Cytidine monophosphate; Cytidine triphosphate; DG(22:5(7Z,10Z,13Z,16Z,19Z)/20:2(11Z,14Z)/0:0); Ethanolamine; Hydrogen Ion; L-Serine; O-Phosphoethanolamine; PC(22:5(7Z,10Z,13Z,16Z,19Z)/20:2(11Z,14Z)); PE(22:5(7Z,10Z,13Z,16Z,19Z)/20:2(11Z,14Z)); Phosphatidylcholine; PS(22:5(7Z,10Z,13Z,16Z,19Z)/20:2(11Z,14Z)); Pyrophosphate

## Reactions among these elements
1. Ethanolamine + Adenosine triphosphate => O-Phosphoethanolamine + Adenosine diphosphate + Hydrogen Ion; catalyst: Choline/ethanolamine kinase (Chka)
2. CDP-ethanolamine + DG(22:5(7Z,10Z,13Z,16Z,19Z)/20:2(11Z,14Z)/0:0) => Cytidine monophosphate + PE(22:5(7Z,10Z,13Z,16Z,19Z)/20:2(11Z,14Z)); catalyst: Choline/ethanolaminephosphotransferase
3. PC(22:5(7Z,10Z,13Z,16Z,19Z)/20:2(11Z,14Z)) + L-Serine => Choline + PS(22:5(7Z,10Z,13Z,16Z,19Z)/20:2(11Z,14Z)); catalyst: Phosphatidylserine synthase
4. PS(22:5(7Z,10Z,13Z,16Z,19Z)/20:2(11Z,14Z)) => PE(22:5(7Z,10Z,13Z,16Z,19Z)/20:2(11Z,14Z)) + Carbon dioxide; catalyst: Phosphatidylserine decarboxylase